One subsystem of AGORA2 Yersinia enterocolitica subsp palearctica Y11, a genome-scale metabolic model of Yersinia enterocolitica subsp palearctica Y11, version 2.01: 5 reactions and 7 genes.

1. Propanoate:CoA ligase (AMP-forming) irreversible
   ATP + H+ + Propionate -> Propinol adenylate + Diphosphate  (cytosol)
   Genes: acs [Y11_RS16695] or acs [WP_005156732.1]

2. Propinol Adenylate:Coa Ligase (AMP-Forming) Ec:6.2.1.17 Ec:6.2.1.1
   Propinol adenylate + CoA <-> AMP + H+ + Propanoyl-CoA  (cytosol)
   Genes: acs [Y11_RS16695] or acs [WP_005156732.1]

3. ATP:(R)-Glycerate 3-Phosphotransferase Ec:2.7.1.31
   ATP + D-glycerate -> 3-Phospho-D-glycerate + ADP + H+  (cytosol)
   Genes: (WP_014609338.1 or WP_014609337.1 or Y11_RS17010 or Y11_RS17005) or (pdxY [Y11_RS03945] or pdxY [WP_005165910.1])

4. Isocitrate:NADP+ Oxidoreductase (Decarboxylating) Ec:1.1.1.42
   Isocitrate + NADP+ <-> oxalatosuccinate(3-) + H+ + NADPH  (cytosol)
   Genes: icd [Y11_RS02650]

5. Oxalosuccinate:NADP+ Oxidoreductase (Decarboxylating) Ec:1.1.1.42
   oxalatosuccinate(3-) + H+ -> 2-Oxoglutarate + CO2  (cytosol)
   Genes: icd [Y11_RS02650]

Subsystem: Unassigned